new_model_v2 (LewisLabUCSD/celegans_reconciliation): Reactions with no subsystem
Organism: an organism or community that the file does not name
2 reactions and 1 gene.

1. OH transport
   hydroxyl ⇌  (extracellular space)
   Genes: C06H2.4
   Note: LOCUS:_folt-1

2. Biomass2
   0.2 Thiamine diphosphate [cytosol] + 0.20001 Serotonin [cytosol] + 0.042 Acetoacetate [cytosol] + 0.20001 Choline [cytosol] + 0.042 man5 [cytosol] + 0.042 octopamine [cytosol] + 0.042 4-hydroxy-L-proline [cytosol] + 0.20001 UDP-N-acetyl-D-glucosamine [cytosol] + 0.20001 Dopamine [cytosol] + 0.20001 ubiquinol-9 [mitochondrion] + 0.2 S-Adenosyl-L-methionine [cytosol] + 0.062 L-lysine [cytosol] + 0.062 L-valine [cytosol] + 0.06 L-isoleucine [cytosol] + 0.085 L-leucine [cytosol] + 0.048 L-asparagine [cytosol] + 0.052 L-arginine [cytosol] + 0.046 phenylalanine [cytosol] + 0.053 Glycine [cytosol] + 0.059 L-threonine [cytosol] + 0.02 L-cysteine [cytosol] + 0.042 L-glutamine [cytosol] + 0.066 L-glutamate [cytosol] + 0.053 L-aspartate [cytosol] + 0.081 L-serine [cytosol] + 0.026 L-methionine [cytosol] + 0.023 L-histidine [cytosol] + 0.01 L-tryptophan [cytosol] + 0.049 L-proline [cytosol] + 0.031 L-tyrosine [cytosol] + 0.064 L-alanine [cytosol] + 0.0204 dAMP [cytosol] + 59.984 ATP [mitochondrion] + 0.0113 GMP [cytosol] + 0.0203 AMP [cytosol] + 0.0113 dGMP [cytosol] + 0.0204 UMP [cytosol] + 0.0113 dCMP [cytosol] + 0.0113 CMP [cytosol] + 0.0204 dTMP [cytosol] + 0.042 Sphinganine 1-phosphate [cytosol] + 0.20001 Spermidine [cytosol] + 2 Coenzyme A [cytosol] + 0.042 molybdopterin [cytosol] + 0.2 5,6,7,8-Tetrahydrofolate [cytosol] + 0.2 5,10-Methylenetetrahydrofolate [cytosol] + 0.2 5-Methyltetrahydrofolate [cytosol] + 0.042 Flavin adenine dinucleotide oxidized [cytosol] + 0.2 Nicotinamide adenine dinucleotide - reduced [cytosol] + 0.2 Nicotinamide adenine dinucleotide phosphate - reduced [cytosol] + 0.2 Nicotinamide adenine dinucleotide phosphate [cytosol] + 0.2 Nicotinamide adenine dinucleotide [cytosol] + 0.20001 L-Carnitine [cytosol] + 0.20001 butyrate [cytosol] + 0.20001 Hexadecanoate (n-C16:0) [cytosol] + 0.20001 cerotate [cytosol] + 0.2 Malonyl-CoA [cytosol] + 0.2 Succinyl-CoA [cytosol] + 0.042 Reduced glutathione [cytosol] + 0.2 biotin [cytosol] + 0.2 Pyridoxal 5-phosphate [cytosol] + 0.20001 Adenosylcobalamin [cytosol] + 0.04 Protoheme [cytosol] + 0.042 glycogen [cytosol] + 0.20001 Phosphatidylcholine [cytosol] + 0.20001 Cardiolipin [cytosol] + 0.042 Phosphatidylinositol [cytosol] → 59.81 Phosphate [mitochondrion] + 59.81 H+ [mitochondrion] + 59.81 ADP [mitochondrion]